A KEGG organism pathway
Organism: Chitinophaga pinensis (Prokaryotes > Bacteria > Bacteroidota > Chitinophaga) (part 4 of 8)
The steps and any description are KEGG's general ones. This genome's genes are matched to them by orthology.

## Reaction sequence 56 (genes listed for only part of it)
3) UDP-3-O-(3-hydroxytetradecanoyl)-D-glucosamine <=> UDP-2,3-bis(3-hydroxytetradecanoyl)glucosamine. UDP-3-O-(3-hydroxytetradecanoyl)-D-glucosamine + (3R)-3-Hydroxytetradecanoyl-[acyl-carrier protein] <=> UDP-2,3-bis(3-hydroxytetradecanoyl)glucosamine + Acyl-carrier protein (R04550, EC 2.3.1.191). Catalysed by UDP-3-O-[3-hydroxymyristoyl] glucosamine N-acyltransferase: Cpin_0688, Cpin_1280.
4) UDP-2,3-bis(3-hydroxytetradecanoyl)glucosamine <=> Lipid X. UDP-2,3-bis(3-hydroxytetradecanoyl)glucosamine + H2O <=> UMP + Lipid X (R04549, EC 3.6.1.54). Catalysed by UDP-2,3-diacylglucosamine hydrolase: Cpin_0463.
5) UDP-2,3-bis(3-hydroxytetradecanoyl)glucosamine + Lipid X <=> Lipid A disaccharide. UDP-2,3-bis(3-hydroxytetradecanoyl)glucosamine + Lipid X <=> UDP + Lipid A disaccharide (R04606, EC 2.4.1.182). Catalysed by lipid-A-disaccharide synthase: Cpin_7057.
6) Lipid A disaccharide <=> 2,3,2'3'-Tetrakis(3-hydroxytetradecanoyl)-D-glucosaminyl-1,6-beta-D-glucosamine 1,4'-bisphosphate. ATP + Lipid A disaccharide <=> ADP + 2,3,2'3'-Tetrakis(3-hydroxytetradecanoyl)-D-glucosaminyl-1,6-beta-D-glucosamine 1,4'-bisphosphate (R04657, EC 2.7.1.130). Catalysed by tetraacyldisaccharide 4'-kinase: Cpin_3670.
7) 2,3,2'3'-Tetrakis(3-hydroxytetradecanoyl)-D-glucosaminyl-1,6-beta-D-glucosamine 1,4'-bisphosphate <=> 3-Deoxy-D-manno-octulosonyl-lipid IV(A). 2,3,2'3'-Tetrakis(3-hydroxytetradecanoyl)-D-glucosaminyl-1,6-beta-D-glucosamine 1,4'-bisphosphate + CMP-3-deoxy-D-manno-octulosonate <=> 3-Deoxy-D-manno-octulosonyl-lipid IV(A) + CMP (R04658, EC 2.4.99.12). Catalysed by 3-deoxy-D-manno-octulosonic-acid transferase: Cpin_1515.
8) 3-Deoxy-D-manno-octulosonyl-lipid IV(A) <=> KDO2-lipid IVA. 3-Deoxy-D-manno-octulosonyl-lipid IV(A) + CMP-3-deoxy-D-manno-octulosonate <=> KDO2-lipid IVA + CMP (R05074, EC 2.4.99.13). Catalysed by 3-deoxy-D-manno-octulosonic-acid transferase: Cpin_1515.
9) KDO2-lipid IVA <=> Lauroyl-KDO2-lipid IV(A). Dodecanoyl-[acyl-carrier protein] + KDO2-lipid IVA <=> Lauroyl-KDO2-lipid IV(A) + Acyl-carrier protein (R05146, EC 2.3.1.241). Catalysed by Kdo2-lipid IVA lauroyltransferase/acyltransferase: Cpin_0949, Cpin_2595, Cpin_4887.
10) Lauroyl-KDO2-lipid IV(A) <=> KDO2-lipid A. Reaction R05075. No gene is listed for this step.

## Reaction sequence 57 (genes listed for only part of it)
1) L-Aspartate <=> 4-Phospho-L-aspartate. Reaction R00480 (Cpin_3064, Cpin_6874, Cpin_5429), as in step 1 of reaction sequence 12.
2) 4-Phospho-L-aspartate <=> L-Aspartate 4-semialdehyde. Reaction R02291 (Cpin_0537), as in step 2 of reaction sequence 12.
3) L-Aspartate 4-semialdehyde <=> (2S,4S)-4-Hydroxy-2,3,4,5-tetrahydrodipicolinate. Reaction R10147 (Cpin_6633), as in step 3 of reaction sequence 12.
4) (2S,4S)-4-Hydroxy-2,3,4,5-tetrahydrodipicolinate <=> 2,3,4,5-Tetrahydrodipicolinate. Reaction R04198 (Cpin_2028), as in step 4 of reaction sequence 12. Alternatively: Reaction R04199 (Cpin_2028), as in step 4 of reaction sequence 12.
5) 2,3,4,5-Tetrahydrodipicolinate <=> N-Succinyl-2-L-amino-6-oxoheptanedioate. Succinyl-CoA + 2,3,4,5-Tetrahydrodipicolinate + H2O <=> CoA + N-Succinyl-2-L-amino-6-oxoheptanedioate (R04365, EC 2.3.1.117). Catalysed by 2,3,4,5-tetrahydropyridine-2,6-dicarboxylate N-succinyltransferase: Cpin_5960.
6) N-Succinyl-2-L-amino-6-oxoheptanedioate <=> N-Succinyl-LL-2,6-diaminoheptanedioate. N-Succinyl-LL-2,6-diaminoheptanedioate + 2-Oxoglutarate <=> N-Succinyl-2-L-amino-6-oxoheptanedioate + L-Glutamate (R04475, EC 2.6.1.17). Catalysed by acetylornithine/N-succinyldiaminopimelate aminotransferase: Cpin_6554.
7) N-Succinyl-LL-2,6-diaminoheptanedioate <=> LL-2,6-Diaminoheptanedioate. Reaction R02734. No gene is listed for this step.
8) LL-2,6-Diaminoheptanedioate <=> meso-2,6-Diaminoheptanedioate. Reaction R02735 (Cpin_4694), as in step 6 of reaction sequence 12.
9) meso-2,6-Diaminoheptanedioate <=> L-Lysine. Reaction R00451 (Cpin_1409, Cpin_1746), as in step 7 of reaction sequence 12.

## Reaction sequence 58 (genes listed for only part of it)
1) L-Aspartate <=> 4-Phospho-L-aspartate. Reaction R00480 (Cpin_3064, Cpin_6874, Cpin_5429), as in step 1 of reaction sequence 12.
2) 4-Phospho-L-aspartate <=> L-Aspartate 4-semialdehyde. Reaction R02291 (Cpin_0537), as in step 2 of reaction sequence 12.
3) L-Aspartate 4-semialdehyde <=> L-Homoserine. Reaction R01773 (Cpin_1962, Cpin_5429), as in step 3 of reaction sequence 17. Alternatively: Reaction R01775 (Cpin_1962, Cpin_5429), as in step 3 of reaction sequence 17.
4) L-Homoserine <=> O-Succinyl-L-homoserine. Succinyl-CoA + L-Homoserine <=> CoA + O-Succinyl-L-homoserine (R01777, EC 2.3.1.46). Catalysed by homoserine O-acetyltransferase/O-succinyltransferase: Cpin_3730, Cpin_4182.
5) O-Succinyl-L-homoserine <=> L-Cystathionine. Reaction R03260. No gene is listed for this step.
6) From the product of step 3: L-Homoserine <=> O-Phospho-L-homoserine. Reaction R01771 (Cpin_5430), as in step 4 of reaction sequence 17.
7) O-Phospho-L-homoserine <=> L-Cystathionine. Reaction R13363. No gene is listed for this step.
8) L-Cystathionine <=> L-Homocysteine. L-Cystathionine + H2O <=> L-Homocysteine + Ammonia + Pyruvate (R01286, EC 4.4.1.13). Catalysed by cysteine-S-conjugate beta-lyase: Cpin_3986.
9) L-Homocysteine <=> L-Methionine. 5-Methyltetrahydrofolate + L-Homocysteine <=> Tetrahydrofolate + L-Methionine (R00946, EC 2.1.1.13). Catalysed by 5-methyltetrahydrofolate--homocysteine methyltransferase: Cpin_0891, Cpin_0892. Alternatively: 5-Methyltetrahydropteroyltri-L-glutamate + L-Homocysteine <=> Tetrahydropteroyltri-L-glutamate + L-Methionine (R04405, EC 2.1.1.14). Catalysed by 5-methyltetrahydropteroyltriglutamate--homocysteine methyltransferase: Cpin_6481.

## Reaction sequence 59 (genes listed for only part of it)
1) Uroporphyrinogen III <=> Precorrin 2. 2 S-Adenosyl-L-methionine + Uroporphyrinogen III <=> 2 S-Adenosyl-L-homocysteine + Precorrin 2 (R03194, EC 2.1.1.107). Catalysed by uroporphyrin-III C-methyltransferase: Cpin_2385, Cpin_6616.
2) Precorrin 2 <=> Sirohydrochlorin. Precorrin 2 + NAD+ <=> Sirohydrochlorin + NADH + H+ (R03947, EC 1.3.1.76). Catalysed by precorrin-2 dehydrogenase: Cpin_6615.
3) Sirohydrochlorin <=> Cobalt-sirohydrochlorin. Sirohydrochlorin + Cobalt ion <=> Cobalt-sirohydrochlorin + 2 H+ (R05807, EC 4.99.1.3). Catalysed by sirohydrochlorin cobaltochelatase: Cpin_4473.
4) Cobalt-sirohydrochlorin <=> Cobalt-factor III. Cobalt-sirohydrochlorin + S-Adenosyl-L-methionine <=> Cobalt-factor III + S-Adenosyl-L-homocysteine (R05808, EC 2.1.1.151). Catalysed by precorrin-2/cobalt-factor-2 C20-methyltransferase: Cpin_4474.
5) Cobalt-factor III <=> Cobalt-precorrin 4. Reaction R11580. No gene is listed for this step.
6) Cobalt-precorrin 4 <=> Cobalt-precorrin 5A. Reaction R05810. No gene is listed for this step.
7) Cobalt-precorrin 5A <=> Cobalt-precorrin 5B. Reaction R07772. No gene is listed for this step.
8) Cobalt-precorrin 5B <=> Cobalt-precorrin 6. Cobalt-precorrin 5B + S-Adenosyl-L-methionine <=> Cobalt-precorrin 6 + S-Adenosyl-L-homocysteine (R07773, EC 2.1.1.195). Catalysed by cobalt-precorrin-5B (C1)-methyltransferase: Cpin_4479.
9) Cobalt-precorrin 6 <=> Cobalt-dihydro-precorrin 6. Cobalt-precorrin 6 + NADH + H+ <=> Cobalt-dihydro-precorrin 6 + NAD+ (R05812, EC 1.3.1.106). Catalysed by precorrin-6A/cobalt-precorrin-6A reductase: Cpin_4478.
10) Cobalt-dihydro-precorrin 6 <=> Cobalt-precorrin 7. Cobalt-dihydro-precorrin 6 + S-Adenosyl-L-methionine <=> Cobalt-precorrin 7 + S-Adenosyl-L-homocysteine + CO2 (R07774, EC 2.1.1.196). Catalysed by precorrin-6B C5,15-methyltransferase / cobalt-precorrin-6B C5,C15-methyltransferase: Cpin_4476.
11) Cobalt-precorrin 7 <=> Cobalt-precorrin 8. Cobalt-precorrin 7 + S-Adenosyl-L-methionine <=> Cobalt-precorrin 8 + S-Adenosyl-L-homocysteine (R07775, EC 2.1.1.289). Catalysed by precorrin-6B C5,15-methyltransferase / cobalt-precorrin-6B C5,C15-methyltransferase: Cpin_4476.
12) Cobalt-precorrin 8 <=> Cobyrinate. Reaction R05814. No gene is listed for this step.
13) Cobyrinate <=> Cob(II)yrinate a,c diamide. Cobyrinate + 2 L-Glutamine + 2 ATP + 2 H2O <=> Cob(II)yrinate a,c diamide + 2 L-Glutamate + 2 ADP + 2 Orthophosphate (R05815, EC 6.3.5.11). Catalysed by cobyrinic acid a,c-diamide synthase: Cpin_4466.

## Reaction sequence 60 (genes listed for only part of it)
1) GTP <=> 2,5-Diamino-6-(5-phospho-D-ribosylamino)pyrimidin-4(3H)-one. GTP + 4 H2O <=> Formate + 2,5-Diamino-6-(5-phospho-D-ribosylamino)pyrimidin-4(3H)-one + 2 Orthophosphate (R00425, EC 3.5.4.25). Catalysed by 3,4-dihydroxy 2-butanone 4-phosphate synthase / GTP cyclohydrolase II: Cpin_5934.
2) 2,5-Diamino-6-(5-phospho-D-ribosylamino)pyrimidin-4(3H)-one <=> 5-Amino-6-(5'-phosphoribosylamino)uracil. 2,5-Diamino-6-(5-phospho-D-ribosylamino)pyrimidin-4(3H)-one + H2O <=> 5-Amino-6-(5'-phosphoribosylamino)uracil + Ammonia (R03459, EC 3.5.4.26). Catalysed by diaminohydroxyphosphoribosylaminopyrimidine deaminase / 5-amino-6-(5-phosphoribosylamino)uracil reductase: Cpin_2221.
3) 5-Amino-6-(5'-phosphoribosylamino)uracil <=> 5-Amino-6-(5'-phospho-D-ribitylamino)uracil. 5-Amino-6-(5'-phospho-D-ribitylamino)uracil + NADP+ <=> 5-Amino-6-(5'-phosphoribosylamino)uracil + NADPH + H+ (R03458, EC 1.1.1.193). Catalysed by diaminohydroxyphosphoribosylaminopyrimidine deaminase / 5-amino-6-(5-phosphoribosylamino)uracil reductase: Cpin_2221.
4) 5-Amino-6-(5'-phospho-D-ribitylamino)uracil <=> 5-Amino-6-(1-D-ribitylamino)uracil. Reaction R07280. No gene is listed for this step.
5) New starting compound: D-Ribulose 5-phosphate <=> L-3,4-Dihydroxybutan-2-one 4-phosphate. D-Ribulose 5-phosphate <=> L-3,4-Dihydroxybutan-2-one 4-phosphate + Formate (R07281, EC 4.1.99.12). Catalysed by 3,4-dihydroxy 2-butanone 4-phosphate synthase / GTP cyclohydrolase II: Cpin_5934.
6) 5-Amino-6-(1-D-ribitylamino)uracil + L-3,4-Dihydroxybutan-2-one 4-phosphate <=> 6,7-Dimethyl-8-(D-ribityl)lumazine. 5-Amino-6-(1-D-ribitylamino)uracil + L-3,4-Dihydroxybutan-2-one 4-phosphate <=> 6,7-Dimethyl-8-(D-ribityl)lumazine + 2 H2O + Orthophosphate (R04457, EC 2.5.1.78). Catalysed by 6,7-dimethyl-8-ribityllumazine synthase: Cpin_5453.
7) 6,7-Dimethyl-8-(D-ribityl)lumazine <=> Riboflavin. 2 6,7-Dimethyl-8-(D-ribityl)lumazine <=> Riboflavin + 5-Amino-6-(1-D-ribitylamino)uracil (R00066, EC 2.5.1.9). Catalysed by riboflavin synthase: Cpin_1696.
8) Riboflavin <=> FMN. ATP + Riboflavin <=> ADP + FMN (R00549, EC 2.7.1.26). Catalysed by riboflavin kinase / FMN adenylyltransferase: Cpin_6523.
9) FMN <=> FAD. ATP + FMN <=> Diphosphate + FAD (R00161, EC 2.7.7.2). Catalysed by riboflavin kinase / FMN adenylyltransferase: Cpin_6523.

## Reaction sequence 61 (genes listed for only part of it)
1) Oxaloacetate + Acetyl-CoA <=> Citrate. Reaction R00351 (Cpin_6916), as in step 1 of reaction sequence 2.
2) Citrate <=> cis-Aconitate. Reaction R01325 (Cpin_2016, Cpin_2074), as in step 2 of reaction sequence 2.
3) cis-Aconitate <=> Isocitrate. Reaction R01900 (Cpin_2016, Cpin_2074), as in step 2 of reaction sequence 2.
4) Isocitrate <=> Oxalosuccinate. Reaction R01899 (Cpin_6591, Cpin_6592), as in step 3 of reaction sequence 2.
5) Oxalosuccinate <=> 2-Oxoglutarate. Reaction R00268 (Cpin_6591, Cpin_6592), as in step 3 of reaction sequence 2.
6) 2-Oxoglutarate <=> L-Glutamate. L-Glutamate + NADP+ + H2O <=> 2-Oxoglutarate + Ammonia + NADPH + H+ (R00248, EC 1.4.1.13, 1.4.1.3). Catalysed by glutamate dehydrogenase (NAD(P)+): Cpin_1525; glutamate synthase (NADPH) large chain: Cpin_0730; glutamate synthase (NADPH) small chain: Cpin_0731.
7) L-Glutamate <=> L-threo-3-Methylaspartate. L-threo-3-Methylaspartate <=> L-Glutamate (R00262, EC 5.4.99.1). Catalysed by methylaspartate mutase sigma subunit: Cpin_3405.
8) L-threo-3-Methylaspartate <=> Mesaconate. Reaction R03696. No gene is listed for this step.
9) Mesaconate <=> 2-Methylfumaryl-CoA. Reaction R10904. No gene is listed for this step.
10) 2-Methylfumaryl-CoA <=> L-erythro-3-Methylmalyl-CoA. Reaction R05076. No gene is listed for this step.
11) L-erythro-3-Methylmalyl-CoA <=> Glyoxylate. Reaction R00934. No gene is listed for this step.
12) Glyoxylate + Acetyl-CoA <=> L-Malyl-CoA. Reaction R00473. No gene is listed for this step.
13) L-Malyl-CoA <=> (S)-Malate. Reaction R10612. No gene is listed for this step.
14) (S)-Malate <=> Oxaloacetate. Reaction R00342 (Cpin_1656), as in step 10 of reaction sequence 2.

## Reaction sequence 62 (genes listed for only part of it)
1) Malonyl-[acyl-carrier protein] <=> Malonyl-[acp] methyl ester. Reaction R09543. No gene is listed for this step.
2) Malonyl-[acp] methyl ester <=> 3-Ketoglutaryl-[acp] methyl ester. Malonyl-[acp] methyl ester + Malonyl-[acyl-carrier protein] <=> 3-Ketoglutaryl-[acp] methyl ester + CO2 + Acyl-carrier protein (R10115, EC 2.3.1.179, 2.3.1.41). Catalysed by 3-oxoacyl-[acyl-carrier-protein] synthase I: Cpin_1855, Cpin_1861, Cpin_1866, Cpin_5030, Cpin_6844; 3-oxoacyl-[acyl-carrier-protein] synthase II: Cpin_0157, Cpin_0362, Cpin_1867, Cpin_4968.
3) 3-Ketoglutaryl-[acp] methyl ester <=> 3-Hydroxyglutaryl-[acp] methyl ester. 3-Ketoglutaryl-[acp] methyl ester + NADPH + H+ <=> 3-Hydroxyglutaryl-[acp] methyl ester + NADP+ (R10116, EC 1.1.1.100). Catalysed by 3-oxoacyl-[acyl-carrier protein] reductase: Cpin_0127, Cpin_0128, Cpin_0870, Cpin_1462, Cpin_1854, Cpin_2887, Cpin_3140, Cpin_4101, Cpin_4301, Cpin_4563, Cpin_5129, Cpin_5699.
4) 3-Hydroxyglutaryl-[acp] methyl ester <=> Enoylglutaryl-[acp] methyl ester. 3-Hydroxyglutaryl-[acp] methyl ester <=> Enoylglutaryl-[acp] methyl ester + H2O (R10117, EC 4.2.1.59). Catalysed by 3-hydroxyacyl-[acyl-carrier-protein] dehydratase: Cpin_1871, Cpin_5031.
5) Enoylglutaryl-[acp] methyl ester <=> Glutaryl-[acp] methyl ester. Enoylglutaryl-[acp] methyl ester + NADPH + H+ <=> Glutaryl-[acp] methyl ester + NADP+ (R10118, EC 1.3.1.10). Catalysed by enoyl-[acyl-carrier protein] reductase I: Cpin_6892.
6) Glutaryl-[acp] methyl ester <=> 3-Ketopimeloyl-[acp] methyl ester. Glutaryl-[acp] methyl ester + Malonyl-[acyl-carrier protein] <=> 3-Ketopimeloyl-[acp] methyl ester + CO2 + Acyl-carrier protein (R10119, EC 2.3.1.179, 2.3.1.41). Catalysed by 3-oxoacyl-[acyl-carrier-protein] synthase I: Cpin_1855, Cpin_1861, Cpin_1866, Cpin_5030, Cpin_6844; 3-oxoacyl-[acyl-carrier-protein] synthase II: Cpin_0157, Cpin_0362, Cpin_1867, Cpin_4968.
7) 3-Ketopimeloyl-[acp] methyl ester <=> 3-Hydroxypimeloyl-[acp] methyl ester. 3-Ketopimeloyl-[acp] methyl ester + NADPH + H+ <=> 3-Hydroxypimeloyl-[acp] methyl ester + NADP+ (R10120, EC 1.1.1.100). Catalysed by 3-oxoacyl-[acyl-carrier protein] reductase: Cpin_0127, Cpin_0128, Cpin_0870, Cpin_1462, Cpin_1854, Cpin_2887, Cpin_3140, Cpin_4101, Cpin_4301, Cpin_4563, Cpin_5129, Cpin_5699.
8) 3-Hydroxypimeloyl-[acp] methyl ester <=> Enoylpimeloyl-[acp] methyl ester. 3-Hydroxypimeloyl-[acp] methyl ester <=> Enoylpimeloyl-[acp] methyl ester + H2O (R10121, EC 4.2.1.59). Catalysed by 3-hydroxyacyl-[acyl-carrier-protein] dehydratase: Cpin_1871, Cpin_5031.
9) Enoylpimeloyl-[acp] methyl ester <=> Pimeloyl-[acyl-carrier protein] methyl ester. Enoylpimeloyl-[acp] methyl ester + NADPH + H+ <=> Pimeloyl-[acyl-carrier protein] methyl ester + NADP+ (R10122, EC 1.3.1.10). Catalysed by enoyl-[acyl-carrier protein] reductase I: Cpin_6892.
10) Pimeloyl-[acyl-carrier protein] methyl ester <=> Pimeloyl-[acyl-carrier protein]. Reaction R09725. No gene is listed for this step.

## Reaction sequence 63 (genes listed for only part of it)
1) L-Glutamyl-tRNA(Glu) <=> (S)-4-Amino-5-oxopentanoate. Reaction R04109 (Cpin_6499), as in step 2 of reaction sequence 8.
2) (S)-4-Amino-5-oxopentanoate <=> 5-Aminolevulinate. Reaction R02272 (Cpin_6505), as in step 3 of reaction sequence 8.
3) 5-Aminolevulinate <=> Porphobilinogen. Reaction R00036 (Cpin_6504), as in step 4 of reaction sequence 8.
4) Porphobilinogen <=> Hydroxymethylbilane. Reaction R00084 (Cpin_6500), as in step 5 of reaction sequence 8.
5) Hydroxymethylbilane <=> Uroporphyrinogen III. Reaction R03165 (Cpin_0486, Cpin_6501), as in step 6 of reaction sequence 8.
6) Uroporphyrinogen III <=> Coproporphyrinogen III. Reaction R03197 (Cpin_6502), as in step 7 of reaction sequence 8.
7) Coproporphyrinogen III <=> Coproporphyrin III. Coproporphyrinogen III + 3 Oxygen <=> Coproporphyrin III + 3 Hydrogen peroxide (R04178, EC 1.3.3.15). Catalysed by protoporphyrinogen/coproporphyrinogen III oxidase: Cpin_6497.
8) Coproporphyrin III <=> Fe-coproporphyrin III. Fe-coproporphyrin III + 2 H+ <=> Coproporphyrin III + Fe2+ (R11329, EC 4.99.1.9). Catalysed by protoporphyrin/coproporphyrin ferrochelatase: Cpin_6498.
9) Fe-coproporphyrin III <=> Heme. Reaction R11522. No gene is listed for this step.

## Reaction sequence 64 (genes listed for only part of it)
1) Phenylacetic acid <=> Phenylacetyl-CoA. ATP + Phenylacetic acid + CoA <=> AMP + Diphosphate + Phenylacetyl-CoA (R02539, EC 6.2.1.30). Catalysed by phenylacetate-CoA ligase: Cpin_1877.
2) Phenylacetyl-CoA <=> 2-(1,2-Epoxy-1,2-dihydrophenyl)acetyl-CoA. Phenylacetyl-CoA + Oxygen + NADPH + H+ <=> 2-(1,2-Epoxy-1,2-dihydrophenyl)acetyl-CoA + H2O + NADP+ (R09838, EC 1.14.13.149). Catalysed by ring-1,2-phenylacetyl-CoA epoxidase subunit PaaA: Cpin_0787; ring-1,2-phenylacetyl-CoA epoxidase subunit PaaB: Cpin_0788; ring-1,2-phenylacetyl-CoA epoxidase subunit PaaC: Cpin_0789; ring-1,2-phenylacetyl-CoA epoxidase subunit PaaD: Cpin_0790; ring-1,2-phenylacetyl-CoA epoxidase subunit PaaE: Cpin_0377.
3) 2-(1,2-Epoxy-1,2-dihydrophenyl)acetyl-CoA <=> 2-Oxepin-2(3H)-ylideneacetyl-CoA (R09837, EC 5.3.3.18). Catalysed by 2-(1,2-epoxy-1,2-dihydrophenyl)acetyl-CoA isomerase: Cpin_0592.
4) 2-Oxepin-2(3H)-ylideneacetyl-CoA <=> 3-Oxo-5,6-dehydrosuberyl-CoA semialdehyde. Reaction R09836. No gene is listed for this step.
5) 3-Oxo-5,6-dehydrosuberyl-CoA semialdehyde <=> 3-Oxo-5,6-dehydrosuberyl-CoA. Reaction R09820. No gene is listed for this step.
6) 3-Oxo-5,6-dehydrosuberyl-CoA <=> 5-Carboxy-2-pentenoyl-CoA. 3-Oxo-5,6-dehydrosuberyl-CoA + CoA <=> 5-Carboxy-2-pentenoyl-CoA + Acetyl-CoA (R09839, EC 2.3.1.223). Catalysed by 2-(1,2-epoxy-1,2-dihydrophenyl)acetyl-CoA isomerase: Cpin_0592.
7) 5-Carboxy-2-pentenoyl-CoA <=> (3S)-3-Hydroxyadipyl-CoA. 5-Carboxy-2-pentenoyl-CoA + H2O <=> (3S)-3-Hydroxyadipyl-CoA (R06942, EC 4.2.1.17). Catalysed by enoyl-CoA hydratase: Cpin_6304.
8) (3S)-3-Hydroxyadipyl-CoA <=> 3-Oxoadipyl-CoA. (3S)-3-Hydroxyadipyl-CoA + NAD+ <=> 3-Oxoadipyl-CoA + NADH + H+ (R06941, EC 1.1.1.157). Catalysed by 3-hydroxybutyryl-CoA dehydrogenase: Cpin_0691, Cpin_0943, Cpin_2224, Cpin_3411.
9) 3-Oxoadipyl-CoA <=> Succinyl-CoA. Succinyl-CoA + Acetyl-CoA <=> CoA + 3-Oxoadipyl-CoA (R00829, EC 2.3.1.16). Catalysed by acetyl-CoA acyltransferase: Cpin_7110.

## Reaction sequence 65 (genes listed for only part of it)
1) Glycine <=> L-Serine. 5,10-Methylenetetrahydrofolate + Glycine + H2O <=> Tetrahydrofolate + L-Serine (R00945, EC 2.1.2.1). Catalysed by glycine hydroxymethyltransferase: Cpin_7293.
2) L-Serine <=> Hydroxypyruvate. Reaction R00588. No gene is listed for this step.
3) Hydroxypyruvate <=> D-Glycerate. D-Glycerate + NAD+ <=> Hydroxypyruvate + NADH + H+ (R01388, EC 1.1.1.26). Catalysed by glyoxylate reductase: Cpin_6779.
4) D-Glycerate <=> 2-Phospho-D-glycerate. D-Glycerate + ATP <=> 2-Phospho-D-glycerate + ADP (R08572, EC 2.7.1.165). Catalysed by glycerate 2-kinase: Cpin_1502.
5) 2-Phospho-D-glycerate <=> Phosphoenolpyruvate. Reaction R00658 (Cpin_1162), as in step 9 of reaction sequence 7.
6) Phosphoenolpyruvate <=> Oxaloacetate. Reaction R00345 (Cpin_1471), as in step 3 of reaction sequence 55.
7) Oxaloacetate <=> (S)-Malate. Reaction R00342 (Cpin_1656), as in step 10 of reaction sequence 2.
8) (S)-Malate <=> L-Malyl-CoA. Reaction R01256. No gene is listed for this step.
9) L-Malyl-CoA <=> Glyoxylate. Reaction R00473. No gene is listed for this step.
10) Glyoxylate <=> Glycine. Reaction R00588. No gene is listed for this step.

## Reaction sequence 66 (genes listed for only part of it)
1) Sulfur-carrier protein <=> Adenylyl-[sulfur-carrier protein]. Reaction R07459. No gene is listed for this step.
2) Adenylyl-[sulfur-carrier protein] <=> Thiocarboxy-[sulfur-carrier protein]. Reaction R07461. No gene is listed for this step.
3) New starting compound: L-Tyrosine <=> Iminoglycine. L-Tyrosine + S-Adenosyl-L-methionine + Reduced acceptor <=> Iminoglycine + 4-Cresol + 5'-Deoxyadenosine + L-Methionine + Acceptor (R10246, EC 4.1.99.19). Catalysed by 2-iminoacetate synthase: Cpin_0626.
4) 1-Deoxy-D-xylulose 5-phosphate + Iminoglycine + Thiocarboxy-[sulfur-carrier protein] <=> 2-[(2R,5Z)-2-Carboxy-4-methylthiazol-5(2H)-ylidene]ethyl phosphate. 1-Deoxy-D-xylulose 5-phosphate + Iminoglycine + Thiocarboxy-[sulfur-carrier protein] <=> 2-[(2R,5Z)-2-Carboxy-4-methylthiazol-5(2H)-ylidene]ethyl phosphate + Sulfur-carrier protein + 2 H2O (R10247, EC 2.8.1.10). Catalysed by thiazole synthase: Cpin_0625.
5) 2-[(2R,5Z)-2-Carboxy-4-methylthiazol-5(2H)-ylidene]ethyl phosphate <=> 2-(2-Carboxy-4-methylthiazol-5-yl)ethyl phosphate. Reaction R09977. No gene is listed for this step.
6) New starting compound: Aminoimidazole ribotide <=> 4-Amino-2-methyl-5-(phosphooxymethyl)pyrimidine. Aminoimidazole ribotide + S-Adenosyl-L-methionine <=> 4-Amino-2-methyl-5-(phosphooxymethyl)pyrimidine + 5'-Deoxyadenosine + L-Methionine + Formate + CO (R03472, EC 4.1.99.17). Catalysed by phosphomethylpyrimidine synthase: Cpin_0621.
7) 4-Amino-2-methyl-5-(phosphooxymethyl)pyrimidine <=> 4-Amino-5-hydroxymethyl-2-methylpyrimidine diphosphate. ATP + 4-Amino-2-methyl-5-(phosphooxymethyl)pyrimidine <=> ADP + 4-Amino-5-hydroxymethyl-2-methylpyrimidine diphosphate (R04509, EC 2.7.4.7). Catalysed by hydroxymethylpyrimidine/phosphomethylpyrimidine kinase: Cpin_0623.
8) 4-Amino-5-hydroxymethyl-2-methylpyrimidine diphosphate + 2-(2-Carboxy-4-methylthiazol-5-yl)ethyl phosphate <=> Thiamin monophosphate. 4-Amino-5-hydroxymethyl-2-methylpyrimidine diphosphate + 2-(2-Carboxy-4-methylthiazol-5-yl)ethyl phosphate <=> Thiamin monophosphate + Diphosphate + CO2 (R10712, EC 2.5.1.3). Catalysed by thiamine-phosphate pyrophosphorylase: Cpin_0622, Cpin_0624.
9) Thiamin monophosphate <=> Thiamin diphosphate. ATP + Thiamin monophosphate <=> ADP + Thiamin diphosphate (R00617, EC 2.7.4.16). Catalysed by thiamine-monophosphate kinase: Cpin_1027.

## Reaction sequence 67
1) L-Glutamine <=> Carbamoyl phosphate. 2 ATP + L-Glutamine + HCO3- + H2O <=> 2 ADP + Orthophosphate + L-Glutamate + Carbamoyl phosphate (R00575, EC 6.3.5.5). Catalysed by carbamoyl-phosphate synthase large subunit: Cpin_0925; carbamoyl-phosphate synthase small subunit: Cpin_1645.
2) Carbamoyl phosphate <=> N-Carbamoyl-L-aspartate. Carbamoyl phosphate + L-Aspartate <=> Orthophosphate + N-Carbamoyl-L-aspartate (R01397, EC 2.1.3.2). Catalysed by aspartate carbamoyltransferase catalytic subunit: Cpin_5487.
3) N-Carbamoyl-L-aspartate <=> (S)-Dihydroorotate. (S)-Dihydroorotate + H2O <=> N-Carbamoyl-L-aspartate (R01993, EC 3.5.2.3). Catalysed by dihydroorotase: Cpin_3119, Cpin_6462, Cpin_7096.
4) (S)-Dihydroorotate <=> Orotate. (S)-Dihydroorotate + Quinone <=> Orotate + Hydroquinone (R01868, EC 1.3.5.2). Catalysed by dihydroorotate dehydrogenase: Cpin_7230.
5) Orotate + 5-Phospho-alpha-D-ribose 1-diphosphate <=> Orotidine 5'-phosphate. Orotidine 5'-phosphate + Diphosphate <=> Orotate + 5-Phospho-alpha-D-ribose 1-diphosphate (R01870, EC 2.4.2.10). Catalysed by orotate phosphoribosyltransferase: Cpin_6227.
6) Orotidine 5'-phosphate <=> UMP. Orotidine 5'-phosphate <=> UMP + CO2 (R00965, EC 4.1.1.23). Catalysed by orotidine-5'-phosphate decarboxylase: Cpin_2230.

## Reaction sequence 68 (genes listed for only part of it)
1) GTP <=> Formamidopyrimidine nucleoside triphosphate. Reaction R00428 (Cpin_6956), as in step 1 of reaction sequence 3.
2) Formamidopyrimidine nucleoside triphosphate <=> 2,5-Diaminopyrimidine nucleoside triphosphate. Reaction R05046 (Cpin_6956), as in step 2 of reaction sequence 3.
3) 2,5-Diaminopyrimidine nucleoside triphosphate <=> 2,5-Diamino-6-(5'-triphosphoryl-3',4'-trihydroxy-2'-oxopentyl)-amino-4-oxopyrimidine. Reaction R05048 (Cpin_6956), as in step 3 of reaction sequence 3.
4) 2,5-Diamino-6-(5'-triphosphoryl-3',4'-trihydroxy-2'-oxopentyl)-amino-4-oxopyrimidine <=> 7,8-Dihydroneopterin 3'-triphosphate. Reaction R04639 (Cpin_6956), as in step 4 of reaction sequence 3.
5) 7,8-Dihydroneopterin 3'-triphosphate <=> 6-Carboxy-5,6,7,8-tetrahydropterin. 7,8-Dihydroneopterin 3'-triphosphate + H2O <=> 6-Carboxy-5,6,7,8-tetrahydropterin + Acetaldehyde + Triphosphate (R09959, EC 4.1.2.50). Catalysed by 6-pyruvoyltetrahydropterin/6-carboxytetrahydropterin synthase: Cpin_6030, Cpin_6957.
6) 6-Carboxy-5,6,7,8-tetrahydropterin <=> 7-Carboxy-7-carbaguanine. 6-Carboxy-5,6,7,8-tetrahydropterin <=> 7-Carboxy-7-carbaguanine + Ammonia (R10002, EC 4.3.99.3). Catalysed by 7-carboxy-7-deazaguanine synthase: Cpin_6932.
7) 7-Carboxy-7-carbaguanine <=> 7-Cyano-7-carbaguanine. Reaction R09978. No gene is listed for this step.
8) 7-Cyano-7-carbaguanine <=> 7-Aminomethyl-7-carbaguanine. Reaction R07605. No gene is listed for this step.

## Reaction sequence 69 (genes listed for only part of it)
1) Phosphoenolpyruvate + D-Erythrose 4-phosphate <=> 2-Dehydro-3-deoxy-D-arabino-heptonate 7-phosphate. Reaction R01826. No gene is listed for this step.
2) 2-Dehydro-3-deoxy-D-arabino-heptonate 7-phosphate <=> 3-Dehydroquinate. 2-Dehydro-3-deoxy-D-arabino-heptonate 7-phosphate <=> 3-Dehydroquinate + Orthophosphate (R03083, EC 4.2.3.4). Catalysed by 3-dehydroquinate synthase: Cpin_1941, Cpin_7262.
3) 3-Dehydroquinate <=> 3-Dehydroshikimate. 3-Dehydroquinate <=> 3-Dehydroshikimate + H2O (R03084, EC 4.2.1.10). Catalysed by 3-dehydroquinate dehydratase II: Cpin_2345.
4) 3-Dehydroshikimate <=> Shikimate. Reaction R02413. No gene is listed for this step.
5) Shikimate <=> Shikimate 3-phosphate. ATP + Shikimate <=> ADP + Shikimate 3-phosphate (R02412, EC 2.7.1.71). Catalysed by shikimate kinase: Cpin_6268.
6) Shikimate 3-phosphate <=> 5-O-(1-Carboxyvinyl)-3-phosphoshikimate. Phosphoenolpyruvate + Shikimate 3-phosphate <=> Orthophosphate + 5-O-(1-Carboxyvinyl)-3-phosphoshikimate (R03460, EC 2.5.1.19). Catalysed by 3-phosphoshikimate 1-carboxyvinyltransferase: Cpin_1942.
7) 5-O-(1-Carboxyvinyl)-3-phosphoshikimate <=> Chorismate. 5-O-(1-Carboxyvinyl)-3-phosphoshikimate <=> Chorismate + Orthophosphate (R01714, EC 4.2.3.5). Catalysed by chorismate synthase: Cpin_1943.

## Reaction sequence 70 (genes listed for only part of it)
1) Xanthine <=> Urate. Reaction R02103 (Cpin_2159, Cpin_2168, Cpin_4333, Cpin_2158, Cpin_2167, Cpin_4334, Cpin_6765, Cpin_6766, Cpin_2157, Cpin_2166, Cpin_4335), as in step 4 of reaction sequence 44.
2) Urate <=> 5-Hydroxyisourate. Urate + Oxygen + H2O <=> 5-Hydroxyisourate + Hydrogen peroxide (R02106, EC 1.7.3.3). Catalysed by urate oxidase: Cpin_6768.
3) 5-Hydroxyisourate <=> 5-Hydroxy-2-oxo-4-ureido-2,5-dihydro-1H-imidazole-5-carboxylate. 5-Hydroxyisourate + H2O <=> 5-Hydroxy-2-oxo-4-ureido-2,5-dihydro-1H-imidazole-5-carboxylate (R06601, EC 3.5.2.17). Catalysed by 5-hydroxyisourate hydrolase: Cpin_6773.
4) 5-Hydroxy-2-oxo-4-ureido-2,5-dihydro-1H-imidazole-5-carboxylate <=> (S)-Allantoin. 5-Hydroxy-2-oxo-4-ureido-2,5-dihydro-1H-imidazole-5-carboxylate <=> (S)-Allantoin + CO2 (R06604, EC 4.1.1.97). Catalysed by 2-oxo-4-hydroxy-4-carboxy-5-ureidoimidazoline decarboxylase: Cpin_6772.
5) (S)-Allantoin <=> Allantoate. (S)-Allantoin + H2O <=> Allantoate (R02425, EC 3.5.2.5). Catalysed by allantoinase: Cpin_6769.
6) Allantoate <=> Urea. Reaction R02422. No gene is listed for this step.

## Reaction sequence 71 (genes listed for only part of it)
1) L-Glutamate <=> N-Acetyl-L-glutamate. Reaction R00259. No gene is listed for this step.
2) N-Acetyl-L-glutamate <=> N-Acetyl-L-glutamate 5-phosphate. ATP + N-Acetyl-L-glutamate <=> ADP + N-Acetyl-L-glutamate 5-phosphate (R02649, EC 2.7.2.8). Catalysed by acetylglutamate kinase: Cpin_6552.
3) N-Acetyl-L-glutamate 5-phosphate <=> N-Acetyl-L-glutamate 5-semialdehyde. N-Acetyl-L-glutamate 5-semialdehyde + Orthophosphate + NADP+ <=> N-Acetyl-L-glutamate 5-phosphate + NADPH + H+ (R03443, EC 1.2.1.38). Catalysed by N-acetyl-gamma-glutamyl-phosphate reductase: Cpin_6555.
4) N-Acetyl-L-glutamate 5-semialdehyde <=> N-Acetylornithine. N-Acetylornithine + 2-Oxoglutarate <=> N-Acetyl-L-glutamate 5-semialdehyde + L-Glutamate (R02283, EC 2.6.1.11). Catalysed by acetylornithine/N-succinyldiaminopimelate aminotransferase: Cpin_6554.
5) N-Acetylornithine + Carbamoyl phosphate <=> N-Acetyl-L-citrulline. Reaction R07245. No gene is listed for this step.
6) N-Acetyl-L-citrulline <=> L-Citrulline. Reaction R09107. No gene is listed for this step.
7) L-Citrulline + L-Aspartate <=> N-(L-Arginino)succinate. ATP + L-Citrulline + L-Aspartate <=> AMP + Diphosphate + N-(L-Arginino)succinate (R01954, EC 6.3.4.5). Catalysed by argininosuccinate synthase: Cpin_6556.
8) N-(L-Arginino)succinate <=> L-Arginine + Fumarate. N-(L-Arginino)succinate <=> Fumarate + L-Arginine (R01086, EC 4.3.2.1). Catalysed by argininosuccinate lyase: Cpin_6550.

## Reaction sequence 72 (genes listed for only part of it)
1) AMP <=> IMP. Reaction R00181. No gene is listed for this step.
2) IMP <=> Inosine. IMP + H2O <=> Inosine + Orthophosphate (R01126, EC 3.1.3.5). Catalysed by 5'/3'-nucleotidase: Cpin_2160, Cpin_7059.
3) From the substrate of step 1: AMP <=> Adenosine. AMP + H2O <=> Adenosine + Orthophosphate (R00183, EC 3.1.3.5). Catalysed by 5'/3'-nucleotidase: Cpin_2160, Cpin_7059.
4) Adenosine <=> Inosine. Reaction R01560. No gene is listed for this step.
5) Inosine <=> Hypoxanthine. Inosine + Orthophosphate <=> Hypoxanthine + alpha-D-Ribose 1-phosphate (R01863, EC 2.4.2.1). Catalysed by purine-nucleoside phosphorylase: Cpin_6601, Cpin_7245; purine/pyrimidine-nucleoside phosphorylase: Cpin_2498.

The pathway described above: Metabolic pathways - Chitinophaga pinensis
KEGG pathway cpi01100
